pyruvate fermentation to (S)-acetoin in an organism or community that the file does not name
Subsystem of filtered-Reactions.tbl (DriesClose/Validation-PaRMMoSaHN), a genome-scale metabolic model of an organism or community that the file does not name. It holds 8 reactions and 8 genes.

1. Acetoin:NAD+ oxidoreductase, EC 1.1.1.304
   NAD + ACTN <-> H+ + NADH + DTYL  (cytosol)
   Genes: KDHFCO_01795 or KDHFCO_08510

2. pyruvate:pyruvate acetaldehydetransferase (decarboxylating), EC 2.2.1.6, 4.1.3.18
   H+ + 2 Pyruvate -> CO2 + ALCTT  (cytosol)
   Genes: KDHFCO_06685 and (KDHFCO_06690 or KDHFCO_06850 or KDHFCO_12040)

3. 2-Acetolactate pyruvate-lyase (carboxylating), EC 2.2.1.6, 4.1.3.18
   ALCTT + TPP <-> Pyruvate + 2-Hydroxyethyl-ThPP  (cytosol)
   Genes: KDHFCO_06685 and (KDHFCO_06690 or KDHFCO_06850 or KDHFCO_12040)

4. pyruvate:thiamin diphosphate acetaldehydetransferase (decarboxylating), EC 2.2.1.6, 4.1.3.18
   H+ + Pyruvate + TPP -> CO2 + 2-Hydroxyethyl-ThPP  (cytosol)
   Genes: KDHFCO_00395 and (KDHFCO_00400 or KDHFCO_06685) and (KDHFCO_06690 or KDHFCO_06850 or KDHFCO_12040)

5. (S)-2-Aceto-2-hydroxybutanoate pyruvate-lyase (carboxylating), EC 2.2.1.6, 4.1.3.18
   2-Hydroxyethyl-ThPP + 2-Oxobutyrate <-> TPP + 2-Aceto-2-hydroxybutanoate  (cytosol)
   Genes: KDHFCO_06685 and (KDHFCO_06690 or KDHFCO_06850 or KDHFCO_12040)

6. (S)-2-Acetolactate pyruvate-lyase (carboxylating), EC 2.2.1.6, 4.1.3.18
   TPP + (2S)-2-hydroxy-2-methyl-3-oxobutanoate <-> Pyruvate + 2-Hydroxyethyl-ThPP  (cytosol)
   Genes: KDHFCO_06685 and (KDHFCO_06690 or KDHFCO_06850 or KDHFCO_12040)

7. pyruvate:2-oxobutanoate acetaldehydetransferase (decarboxylating), EC 2.2.1.6, 4.1.3.18
   H+ + Pyruvate + 2-Oxobutyrate -> CO2 + 2-Aceto-2-hydroxybutanoate  (cytosol)
   Genes: KDHFCO_06685 and (KDHFCO_06690 or KDHFCO_06850 or KDHFCO_12040)

8. pyruvate:pyruvate acetaldehydetransferase (decarboxylating), EC 2.2.1.6, 4.1.3.18
   H+ + 2 Pyruvate -> CO2 + (2S)-2-hydroxy-2-methyl-3-oxobutanoate  (cytosol)
   Genes: KDHFCO_06685 and (KDHFCO_06690 or KDHFCO_06850 or KDHFCO_12040)